L-asparagine biosynthesis III (tRNA-dependent) in an organism or community that the file does not name
Subsystem of BA (cumbof/muODE), a genome-scale metabolic model of an organism or community that the file does not name. It holds 7 reactions and 5 genes.

- H2O + L-Glutamine -> L-Glutamate + NH3 in the cytosol. L-Glutamine amidohydrolase (EC 3.5.1.38, 3.5.1.2), encoded by AP009256_1_1166 or AP009256_1_60.
- H2O + D-Glutamine -> NH3 + D-Glutamate in the cytosol. D-Glutamine amidohydrolase (EC 3.5.1.38, 3.5.1.2), encoded by AP009256_1_1166 or AP009256_1_60.
- H2O + L-Asparagine -> NH3 + L-Aspartate in the cytosol. L-Asparagine amidohydrolase (EC 3.5.1.38, 3.5.1.2), encoded by AP009256_1_1166 or AP009256_1_60.
- L-Aspartate -> NH3 + Fumarate in the cytosol. L-Aspartate ammonia-lyase (EC 3.5.1.38, 3.5.1.2), encoded by AP009256_1_1166 or AP009256_1_60.
- ATP + L-Aspartate + tRNA(Asn) -> PPi + H+ + AMP + Asp-tRNA(Asn) in the cytosol. L-Aspartate:tRNAAsn ligase (AMP-forming) (EC 6.1.1.23), encoded by AP009256_1_596.
- 2 H2O + ATP + L-Glutamine + Asp-tRNA(Asn) -> Phosphate + 2 H+ + ADP + L-Glutamate + L-Asparagine + tRNA(Asn) in the cytosol. asparaginyl-tRNA synthase (glutamine-hydrolysing) (EC 6.3.5.6), encoded by AP009256_1_1511 and AP009256_1_1512.
- ATP + L-Aspartate + tRNA(Asp) <-> PPi + H+ + AMP + L-Aspartyl-tRNA(Asp) in the cytosol. L-Aspartate:tRNA(Asp) ligase (AMP-forming) (EC 6.1.1.23), encoded by AP009256_1_596.

Genes: AP009256_1_1166, AP009256_1_60, AP009256_1_596, AP009256_1_1511, AP009256_1_1512